2702.149 (emmamglass/Gardnerella_Pangenome): Riboflavin metabolism
Organism: Gardnerella vaginalis
4 reactions and 3 genes.
The model file names no subsystems; reactions are grouped by the subsystem or pathway that their identifiers have in BiGG, VMH, KEGG or MetaCyc, so a group may be only a fragment of its pathway.
The model names genes by KEGG entries, such as gvh:HMPREF9231_1208. These are probably homologs, not this organism's own genes.

1. ATP:riboflavin 5'-phosphotransferase (rxn32424_c), EC 2.7.1.26
   Riboflavin + ATP ⇌ ADP + FMN  (cytosol)
   Genes: gvh:HMPREF9231_1208 or sbr:SY1_23010

2. ATP:FMN adenylyltransferase (rxn33129_c), EC 2.7.7.2
   ATP + FMN → FAD + PPi  (cytosol)
   Genes: gvh:HMPREF9231_1208 or sbr:SY1_23010

3. 5-amino-6-(5-phosphoribitylamino)uracil phosphatase (rxn31834_c), EC 3.1.3.-, 3.1.3.104
   5-Amino-6--5-phosphoribitylaminouracil + H2O → 4--1-D-Ribitylamino-5-aminouracil + Phosphate  (cytosol)
   Genes: clt:CM240_0372

4. Fad Pyrophosphatase (rxn33436_c), EC 3.6.1.18, 3.6.1.9
   H2O + FAD → AMP + FMN + 2 H+  (cytosol)

Genes: gvh:HMPREF9231_1208, sbr:SY1_23010, clt:CM240_0372